# Arabinogalactan biosynthesis - Mycobacterium - Arthrobacter sp. FB24
KEGG pathway art00572
Organism: Arthrobacter sp. FB24 (Prokaryotes > Bacteria > Actinomycetota > Arthrobacter)
Derived from the reference map by orthology, which does not show that the pathway is active here.
Class: Metabolism > Glycan biosynthesis and metabolism

Galactofuranan biosynthesis, decaprenyl phosphate + UDP-GlcNAc (+ dTDP-Rha/UDP-Galf) => GL-5 (module M00888, partly present)
(1) Decaprenol phosphate + UDP-N-acetyl-D-glucosamine => GlcNAc-pyrophosphoryldecaprenol. UDP-N-acetyl-D-glucosamine + Decaprenol phosphate <=> UMP + GlcNAc-pyrophosphoryldecaprenol (R12075, EC 2.7.8.35). Catalysed by UDP-GlcNAc:undecaprenyl-phosphate/decaprenyl-phosphate GlcNAc-1-phosphate transferase: Arth_2614.
(2) GlcNAc-pyrophosphoryldecaprenol + dTDP-L-rhamnose => Rhamnosyl-N-acetyl-glucosaminyl-decaprenyl diphosphate. Reaction R12077. No gene is listed for this step.
(3) Rhamnosyl-N-acetyl-glucosaminyl-decaprenyl diphosphate + UDP-alpha-D-galactofuranose => Glycolipid 3. UDP-alpha-D-galactofuranose + Rhamnosyl-N-acetyl-glucosaminyl-decaprenyl diphosphate <=> UDP + Glycolipid 3 (R12078, EC 2.4.1.287). Catalysed by rhamnopyranosyl-N-acetylglucosaminyl-diphospho-decaprenol beta-1,3/1,4-galactofuranosyltransferase: Arth_2615, Arth_3203.
(4) Glycolipid 3 => Glycolipid 4. UDP-alpha-D-galactofuranose + Glycolipid 3 <=> UDP + Glycolipid 4 (R12079, EC 2.4.1.287). Catalysed by rhamnopyranosyl-N-acetylglucosaminyl-diphospho-decaprenol beta-1,3/1,4-galactofuranosyltransferase: Arth_2615, Arth_3203.
(5) Glycolipid 4 => Glycolipid 5. UDP-alpha-D-galactofuranose + Glycolipid 4 <=> UDP + Glycolipid 5 (R12080, EC 2.4.1.288). Catalysed by galactofuranosylgalactofuranosylrhamnosyl-N-acetylglucosaminyl-diphospho-decaprenol beta-1,5/1,6-galactofuranosyltransferase: Arth_2693.
